One subsystem of BiGG (Jingyi-Cai/OptME), a genome-scale metabolic model of an organism or community that the file does not name: 9 reactions.
The model file names no subsystems; reactions are grouped by the subsystem or pathway that their identifiers have in BiGG, VMH, KEGG or MetaCyc, so a group may be only a fragment of its pathway.

1. FMN dependent monooxygenase  hexanesulfonate
   Flavin mononucleotide reduced + Hexanesulfonate + O2 => FMN + H2O + H+ + Hexanal + Sulfite  (cytosol)

2. Sulfite reductase  NADPH2, EC 1.8.1.2
   4 H+ + 3 Nicotinamide adenine dinucleotide phosphate - reduced + Sulfite => 3 H2O + Hydrogen sulfide + 3 Nicotinamide adenine dinucleotide phosphate  (cytosol)

3. FMN dependent monooxygenase  taurine
   Flavin mononucleotide reduced + O2 + Taurine => Aminoacetaldehyde + FMN + H2O + H+ + Sulfite  (cytosol)

4. FMN dependent monooxygenase  sulfoacetate
   Flavin mononucleotide reduced + O2 + Sulfoacetate => FMN + Glyoxylate + H2O + H+ + Sulfite  (cytosol)

5. FMN dependent monooxygenase  isethionate
   Flavin mononucleotide reduced + Isethionate + O2 => FMN + Glycolaldehyde + H2O + H+ + Sulfite  (cytosol)

6. FmnRD dependent monooxygenase  methanesulfonate
   Flavin mononucleotide reduced + Methanesulfonate + O2 => Formaldehyde + FMN + H2O + H+ + Sulfite  (cytosol)

7. FMN dependent monooxygenase  ethanesulfonate
   Ethanesulfonate + Flavin mononucleotide reduced + O2 => Acetaldehyde + FMN + H2O + H+ + Sulfite  (cytosol)

8. FMN dependent monooxygenase  butanesulfonate
   Butanesulfonate + Flavin mononucleotide reduced + O2 => Butanal + FMN + H2O + H+ + Sulfite  (cytosol)

9. Trimetaphosphate hydrolase
   H2O + Trimetaphosphate => H+ + Inorganic triphosphate  (cytosol)

Subsystem: Phosphate and sulfur